Pathway: Degradation of aromatic compounds - Monopterus albus (swamp eel)
KEGG pathway malb01220
Organism: Monopterus albus (swamp eel) (Eukaryotes > Animals > Fishes > other Teleostei)
Genes are placed on KEGG's reference pathway by orthology. The organism may not use every step.
Class: Pathway map

Reactions
  epsilon-Caprolactone => 6-Hydroxyhexanoic acid. epsilon-Caprolactone + H2O <=> 6-Hydroxyhexanoic acid (R03751, EC 3.1.1.17). Catalysed by gluconolactonase: rgn (109971094).
  6-Hydroxyhexanoic acid => Adipate semialdehyde. 6-Hydroxyhexanoic acid + NADP+ <=> Adipate semialdehyde + NADPH + H+ (R05231, EC 1.1.1.2). Catalysed by alcohol dehydrogenase (NADP+): akr1a1b (109965784).
  1-Hydroxymethylnaphthalene => 1-Naphthaldehyde. 1-Hydroxymethylnaphthalene + NAD+ <=> 1-Naphthaldehyde + NADH + H+ (R06917, EC 1.1.1.1). Catalysed by S-(hydroxymethyl)glutathione dehydrogenase / alcohol dehydrogenase: 109952670, 109953923, 109964300, 109964312, 109964984, 109964985.
  (2-Naphthyl)methanol => 2-Naphthaldehyde. (2-Naphthyl)methanol + NAD+ <=> 2-Naphthaldehyde + NADH + H+ (R06927, EC 1.1.1.1). Catalysed by S-(hydroxymethyl)glutathione dehydrogenase / alcohol dehydrogenase: 109952670, 109953923, 109964300, 109964312, 109964984, 109964985.
